Model Exported from COBRA Toolbox (emilpaulitz/PCM): MetaCyc:chorismate biosynthesis from 3-dehydroquinate
Organism: an organism or community that the file does not name
9 reactions and 4 genes.

1. 5-O-(1-Carboxyvinyl)-3-phosphoshikimate phosphate-lyase (chorismate-forming) (R01714), EC 4.2.3.5
   5-Enolpyruvyl-shikimate-3-phosphate → Orthophosphate + Chorismate  (chloroplast)
   Genes: ATJea_1G44770

2. shikimate:NADP+ 3-oxidoreductase (R02413), EC 1.1.1.25, 1.1.1.282
   NADPH + H+, proton + 3-Dehydroshikimate → NADP+ + Shikimate  (chloroplast)
   Genes: ATJea_3G15580

3. SA kinase (SAK_h), EC 2.7.1.71
   Adenosine 5-triphosphate + Shikimate → Adenosine 5-diphosphate + H+, proton + Shikimate 3-phosphate  (chloroplast)

4. phosphoenolpyruvate:3-phosphoshikimate 5-O-(1-carboxyvinyl)-transferase (R03460_EXP_1), EC 2.5.1.19
   Phosphoenolpyruvate + Shikimate 3-phosphate → Orthophosphate + 5-Enolpyruvyl-shikimate-3-phosphate  (chloroplast)
   Genes: ATJea_1G44780

5. phosphoenolpyruvate:3-phosphoshikimate 5-O-(1-carboxyvinyl)-transferase (reversible) (R03460_REV_EXP_1), EC 2.5.1.19
   Orthophosphate + 5-Enolpyruvyl-shikimate-3-phosphate → Phosphoenolpyruvate + Shikimate 3-phosphate  (chloroplast)
   Genes: ATJea_1G44780

6. phosphoenolpyruvate:3-phosphoshikimate 5-O-(1-carboxyvinyl)-transferase (R03460_EXP_2), EC 2.5.1.19
   Phosphoenolpyruvate + Shikimate 3-phosphate → Orthophosphate + 5-Enolpyruvyl-shikimate-3-phosphate  (chloroplast)
   Genes: ATJea_2G44310

7. phosphoenolpyruvate:3-phosphoshikimate 5-O-(1-carboxyvinyl)-transferase (reversible) (R03460_REV_EXP_2), EC 2.5.1.19
   Orthophosphate + 5-Enolpyruvyl-shikimate-3-phosphate → Phosphoenolpyruvate + Shikimate 3-phosphate  (chloroplast)
   Genes: ATJea_2G44310

8. 3-dehydroquinate hydro-lyase (R03084), EC 4.2.1.10
   3-Dehydroquinate → H2O, water + 3-Dehydroshikimate  (chloroplast)
   Genes: ATJea_3G15580

9. 3-dehydroquinate hydro-lyase (reversible) (R03084_REV), EC 4.2.1.10
   H2O, water + 3-Dehydroshikimate → 3-Dehydroquinate  (chloroplast)
   Genes: ATJea_3G15580

Genes: ATJea_1G44770, ATJea_3G15580, ATJea_1G44780, ATJea_2G44310